adenine and adenosine salvage II in an organism or community that the file does not name
Subsystem of SRR22360819_bin.13 (ParkinsonLab/Chicken_microbiome), a genome-scale metabolic model of an organism or community that the file does not name. It holds 6 reactions and 2 genes.

1. Adenosine ribohydrolase, EC 3.2.2.1
   H2O + Adenosine => Adenine + D-Ribose  (cytosol)
   Genes: k141_7655_56851_57948

2. AMP:diphosphate phospho-D-ribosyltransferase, EC 2.4.2.8
   PRPP + Adenine => H+ + AMP + PPi  (cytosol)
   Genes: k141_14932_27848_27315

3. Adenosine ribohydrolase, EC 3.2.2.1
   H2O + Adenosine <=> Adenine + beta-D-Ribofuranose  (cytosol)
   Genes: k141_7655_56851_57948

4. GMP:diphosphate 5-phospho-alpha-D-ribosyltransferase, EC 2.4.2.8
   PRPP + Guanine => H+ + PPi + GMP  (cytosol)
   Genes: k141_14932_27848_27315

5. 1-(5'-Phosphoribosyl)-5-amino-4-imidazolecarboxamide:pyrophosphate phosphoribosyltransferase, EC 2.4.2.7
   PRPP + 5-Amino-4-imidazolecarboxyamide => H+ + PPi + AICAR  (cytosol)

6. adenine phosphoribosyltransferase, EC 2.4.2.7
   H+ + PPi + AICAR <=> PRPP + C04051  (cytosol)